Gut microbiome atlas model msp_0771: Glycolysis / Gluconeogenesis
Organism: Clostridiales bacterium UBA644 (metagenomic species pangenome msp_0771)
18 reactions.
The model file names no subsystems; reactions are grouped by the subsystem or pathway that their identifiers have in BiGG, VMH, KEGG or MetaCyc, so a group may be only a fragment of its pathway.

- Oxaloacetate + GTP + H+ → CO2 + GDP + Phosphoenolpyruvate in the cytosol. GTP:oxaloacetate carboxy-lyase (transphosphorylating) (EC 4.1.1.32), no gene assigned.
- ADP + Phosphoenolpyruvate → ATP + Pyruvate in the cytosol. ATP:pyruvate O2-phosphotransferase (EC 2.7.1.40), no gene assigned.
- NADH + Pyruvate + H+ → NAD + L-Lactate in the cytosol. (S)-Lactate:NAD+ oxidoreductase (EC 1.1.1.27), no gene assigned.
- CoA + Pyruvate + 2 Oxidizedferredoxin → CO2 + Acetyl-CoA + 2 H+ + 2 Reducedferredoxin in the cytosol. pyruvate:ferredoxin 2-oxidoreductase (CoA-acetylating) (EC 1.2.7.1), no gene assigned.
- Acetyl-CoA + Dihydrolipoamide ⇌ CoA + S-Acetyldihydrolipoamide in the cytosol. acetyl-CoA:enzyme N6-(dihydrolipoyl)lysine S-acetyltransferase (EC 2.3.1.12), no gene assigned.
- Oxaloacetate + H+ + ITP → CO2 + Phosphoenolpyruvate + IDP in the cytosol. ITP:oxaloacetate carboxy-lyase (transphosphorylating) (EC 4.1.1.32), no gene assigned.
- NAD + Ethanol ⇌ NADH + H+ + Acetaldehyde in the cytosol. Ethanol:NAD+ oxidoreductase (EC 1.1.1.1, 1.1.1.71), no gene assigned.
- H2O + NAD + Acetaldehyde → NADH + Acetate + 2 H+ in the cytosol. Acetaldehyde:NAD+ oxidoreductase (EC 1.2.1.3, 1.2.1.5), no gene assigned.
- ATP + CoA + Acetate + H+ → PPi + AMP + Acetyl-CoA in the cytosol. Acetate:CoA ligase (AMP-forming) (EC 6.2.1.1), no gene assigned.
- Glucose-1-phosphate ⇌ D-glucose-6-phosphate in the cytosol. alpha-D-Glucose 1-phosphate 1,6-phosphomutase (EC 5.4.2.2, 5.4.2.5), no gene assigned.
- D-glucose-6-phosphate ⇌ beta-D-Glucose 6-phosphate in the cytosol. alpha-D-Glucose 6-phosphate ketol-isomerase (EC 5.1.3.15, 5.3.1.9), no gene assigned.
- beta-D-Glucose 6-phosphate ⇌ D-fructose-6-phosphate in the cytosol. beta-D-Glucose 6-phosphate ketol-isomerase (EC 5.3.1.9), no gene assigned.
- Glyceraldehyde3-phosphate ⇌ Glycerone-phosphate in the cytosol. D-Glyceraldehyde-3-phosphate ketol-isomerase (EC 5.3.1.1), no gene assigned.
- NAD + Phosphate + Glyceraldehyde3-phosphate ⇌ NADH + 1,3-Bisphospho-D-glycerate in the cytosol. D-Glyceraldehyde-3-phosphate:NAD+ oxidoreductase(phosphorylating) (EC 1.2.1.12, 1.2.1.13, 1.2.1.59), no gene assigned.
- ADP + 1,3-Bisphospho-D-glycerate → ATP + H+ + 3-Phosphoglycerate in the cytosol. ATP:3-phospho-D-glycerate 1-phosphotransferase (EC 2.7.2.3), no gene assigned.
- 2-Phospho-D-glycerate ⇌ 3-Phosphoglycerate in the cytosol. 2-Phospho-D-glycerate 2,3-phosphomutase (EC 5.4.2.1, 5.4.2.4), no gene assigned.
- D-Glucose ⇌ beta-D-Glucose in the cytosol. alpha-D-Glucose 1-epimerase (EC 5.1.3.3), no gene assigned.
- ATP + beta-D-Glucose → ADP + beta-D-Glucose 6-phosphate in the cytosol. ATP:D-glucose 6-phosphotransferase (EC 2.7.1.1, 2.7.1.2), no gene assigned.